A KEGG organism pathway
Organism: Bifidobacterium longum subsp. infantis 157F (Prokaryotes > Bacteria > Actinomycetota > Bifidobacterium)
Genes are placed on KEGG's reference pathway by orthology. The organism may not use every step.

Genes
- BLIF_16SrRNA01: 16S ribosomal RNA [K01977]
- BLIF_16SrRNA02: 16S ribosomal RNA [K01977]
- BLIF_16SrRNA03: 16S ribosomal RNA [K01977]
- BLIF_16SrRNA04: 16S ribosomal RNA [K01977]
- BLIF_23SrRNA01: 23S ribosomal RNA [K01980]
- BLIF_23SrRNA02: 23S ribosomal RNA [K01980]
- BLIF_23SrRNA03: 23S ribosomal RNA [K01980]
- BLIF_23SrRNA04: 23S ribosomal RNA [K01980]
- BLIF_5SrRNA01: 5S ribosomal RNA [K01985]
- BLIF_5SrRNA02: 5S ribosomal RNA [K01985]
- BLIF_5SrRNA03: 5S ribosomal RNA [K01985]
- BLIF_5SrRNA04: 5S ribosomal RNA [K01985]
- BLIF_0644: 30S ribosomal protein S1 [K02945]
- BLIF_1123: 30S ribosomal protein S2 [K02967]
- BLIF_1744: 30S ribosomal protein S3 [K02982]
- BLIF_0768: 30S ribosomal protein S4 [K02986]
- BLIF_1733: 30S ribosomal protein S5 [K02988]
- BLIF_0198: 30S ribosomal protein S6 [K02990]
- BLIF_0532: 30S ribosomal protein S7 [K02992]
- BLIF_1736: 30S ribosomal protein S8 [K02994]
- BLIF_1756: 30S ribosomal protein S9 [K02996]
- BLIF_1751: 30S ribosomal protein S10 [K02946]
- BLIF_1725: 30S ribosomal protein S11 [K02948]
- BLIF_0531: 30S ribosomal protein S12 [K02950]
- BLIF_1726: 30S ribosomal protein S13 [K02952]
- BLIF_1737: 30S ribosomal protein S14 [K02954]
- BLIF_1786: 30S ribosomal protein S15 [K02956]
- BLIF_0298: 30S ribosomal protein S16 [K02959]
- BLIF_1741: 30S ribosomal protein S17 [K02961]
- BLIF_0200: 30S ribosomal protein S18 [K02963]
- BLIF_1746: 30S ribosomal protein S19 [K02965]
- BLIF_0893: 30S ribosomal protein S20 [K02968]
- BLIF_1816: 50S ribosomal protein L1 [K02863]
- BLIF_1747: 50S ribosomal protein L2 [K02886]
- BLIF_1750: 50S ribosomal protein L3 [K02906]
- BLIF_1749: 50S ribosomal protein L4 [K02926]
- BLIF_1738: 50S ribosomal protein L5 [K02931]
- BLIF_1735: 50S ribosomal protein L6 [K02933]
- BLIF_0201: 50S ribosomal protein L9 [K02939]
- BLIF_1782: 50S ribosomal protein L10 [K02864]
- BLIF_1817: 50S ribosomal protein L11 [K02867]
- BLIF_1781: 50S ribosomal protein L7/L12 [K02935]
- BLIF_1757: 50S ribosomal protein L13 [K02871]
- BLIF_1740: 50S ribosomal protein L14 [K02874]
- BLIF_1731: 50S ribosomal protein L15 [K02876]
- BLIF_1743: 50S ribosomal protein L16 [K02878]
- BLIF_1723: 50S ribosomal protein L17 [K02879]
- BLIF_1734: 50S ribosomal protein L18 [K02881]
- BLIF_0329: 50S ribosomal protein L19 [K02884]
- BLIF_1273: 50S ribosomal protein L20 [K02887]
- BLIF_1824: 50S ribosomal protein L21 [K02888]
- BLIF_1745: 50S ribosomal protein L22 [K02890]
- BLIF_1748: 50S ribosomal protein L23 [K02892]
- BLIF_1739: 50S ribosomal protein L24 [K02895]
- BLIF_0802: 50S ribosomal protein L25 [K02897]
- BLIF_1823: 50S ribosomal protein L27 [K02899]
- BLIF_0262: 50S ribosomal protein L28 [K02902]
- BLIF_1742: 50S ribosomal protein L29 [K02904]
- BLIF_1732: 50S ribosomal protein L30 [K02907]
- BLIF_1612: 50S ribosomal protein L31 [K02909]
- BLIF_0310: 50S ribosomal protein L32 [K02911]
- BLIF_1769: 50S ribosomal protein L33 [K02913]
- BLIF_2005: 50S ribosomal protein L34 [K02914]
- BLIF_1274: 50S ribosomal protein L35 [K02916]
- BLIF_1727: 50S ribosomal protein L36 [K02919]

The pathway described above: Ribosome - Bifidobacterium longum subsp. infantis 157F
KEGG pathway blf03010
Class: Genetic Information Processing > Translation
